One subsystem of KBase model GCF_000835165.1, a genome-scale metabolic model of Corynebacterium marinum DSM 44953: 3 reactions and 4 genes.
The model file names no subsystems; reactions are grouped by the subsystem or pathway that their identifiers have in BiGG, VMH, KEGG or MetaCyc, so a group may be only a fragment of its pathway.

reaction | equation | compartment | EC | gene rule | PMID
ATP:D-fructose-1-phosphate 6-phosphotransferase | ATP + D-fructose-1-phosphate ⇌ ADP + H+ + D-fructose-1,6-bisphosphate | cytosol | 2.7.1.56 | B840_RS07285 | -
D-Fructose 1-phosphate D-glyceraldehyde-3-phosphate-lyase | D-fructose-1-phosphate ⇌ Glycerone-phosphate + D-Glyceraldehyde | cytosol | 4.1.2.13 | B840_RS11070 | -
D-Mannose 6-phosphate 1,6-phosphomutase | D-mannose-6-phosphate ⇌ D-Mannose1-phosphate | cytosol | 5.4.2.8 | B840_RS02670 and B840_RS07840 | -

Genes: B840_RS07285, B840_RS11070, B840_RS02670, B840_RS07840

Subsystem: Fructose and mannose metabolism